Biosynthesis of amino acids - Endozoicomonas montiporae
KEGG pathway emp01230
Organism: Endozoicomonas montiporae (Prokaryotes > Bacteria > other Gammaproteobacteria > Endozoicomonas)
Genes are placed on KEGG's reference pathway by orthology. The organism may not use every step.
Class: Pathway map

This map presents a modular architecture of the biosynthesis pathways of twenty amino acids, which may be viewed as consisting of the core part and its extensions. The core part is the KEGG module for conversion of three-carbon compounds from glyceraldehyde-3P to pyruvate, together with the pathways around serine and glycine. This KEGG module is the most conserved one in the KEGG MODULE database and is found in almost all the completely sequenced genomes. The extensions are the pathways containing the reaction modules RM001, RM033, RM032, and RM002 for biosynthesis of branched-chain amino acids (left) and basic amino acids (bottom), and the pathways for biosynthesis of histidine and aromatic amino acids (top right). It is interesting to note that the so-called essential amino acids that cannot be synthesized in human and other organisms generally appear in these extensions. Furthermore, the bottom extension of basic amino acids appears to be most divergent containing multiple pathways for lysine biosynthesis and multiple gene sets for arginine biosynthesis.

Valine/isoleucine biosynthesis, pyruvate => valine / 2-oxobutanoate => isoleucine (module M00019, complete in this genome)
1) Pyruvate => (S)-2-Acetolactate. (S)-2-Acetolactate + CO2 <=> 2 Pyruvate (R00226, EC 2.2.1.6). Catalysed by acetolactate synthase I/II/III large subunit: ilvI (EZMO1_0562), ilvB1 (EZMO1_1109), ilvB2 (EZMO1_2347); acetolactate synthase I/III small subunit: ilvH (EZMO1_0563); acetolactate synthase II small subunit: ilvM (EZMO1_1108).
2) (S)-2-Acetolactate <=> 3-Hydroxy-3-methyl-2-oxobutanoic acid (R05071, EC 1.1.1.86). Catalysed by ketol-acid reductoisomerase: ilvC (EZMO1_0565).
3) 3-Hydroxy-3-methyl-2-oxobutanoic acid => (R)-2,3-Dihydroxy-3-methylbutanoate. (R)-2,3-Dihydroxy-3-methylbutanoate + NADP+ <=> 3-Hydroxy-3-methyl-2-oxobutanoic acid + NADPH + H+ (R04440, EC 1.1.1.86). Catalysed by ketol-acid reductoisomerase: ilvC.
* Alternative to steps 2-3: (S)-2-Acetolactate => (R)-2,3-Dihydroxy-3-methylbutanoate. (R)-2,3-Dihydroxy-3-methylbutanoate + NADP+ <=> (S)-2-Acetolactate + NADPH + H+ (R04439, EC 1.1.1.86). Catalysed by ketol-acid reductoisomerase: ilvC.
4) (R)-2,3-Dihydroxy-3-methylbutanoate => 3-Methyl-2-oxobutanoic acid. (R)-2,3-Dihydroxy-3-methylbutanoate <=> 3-Methyl-2-oxobutanoic acid + H2O (R04441, EC 4.2.1.9). Catalysed by dihydroxy-acid dehydratase: ilvD (EZMO1_0940).
5) 3-Methyl-2-oxobutanoic acid <=> L-Valine. L-Valine + 2-Oxoglutarate <=> 3-Methyl-2-oxobutanoic acid + L-Glutamate (R01214, EC 2.6.1.42). Catalysed by branched-chain amino acid aminotransferase: ilvE (EZMO1_0470).
6) New starting compound: 2-Oxobutanoate => (S)-2-Aceto-2-hydroxybutanoate. Pyruvate + 2-Oxobutanoate <=> (S)-2-Aceto-2-hydroxybutanoate + CO2 (R08648, EC 2.2.1.6). Catalysed by acetolactate synthase I/II/III large subunit: ilvI, ilvB1, ilvB2; acetolactate synthase I/III small subunit: ilvH; acetolactate synthase II small subunit: ilvM.
7) (S)-2-Aceto-2-hydroxybutanoate <=> (R)-3-Hydroxy-3-methyl-2-oxopentanoate (R05069, EC 1.1.1.86). Catalysed by ketol-acid reductoisomerase: ilvC.
8) (R)-3-Hydroxy-3-methyl-2-oxopentanoate => (R)-2,3-Dihydroxy-3-methylpentanoate. (R)-2,3-Dihydroxy-3-methylpentanoate + NADP+ <=> (R)-3-Hydroxy-3-methyl-2-oxopentanoate + NADPH + H+ (R05068, EC 1.1.1.86). Catalysed by ketol-acid reductoisomerase: ilvC.
9) (R)-2,3-Dihydroxy-3-methylpentanoate => (S)-3-Methyl-2-oxopentanoic acid. (R)-2,3-Dihydroxy-3-methylpentanoate <=> (S)-3-Methyl-2-oxopentanoic acid + H2O (R05070, EC 4.2.1.9). Catalysed by dihydroxy-acid dehydratase: ilvD.
10) (S)-3-Methyl-2-oxopentanoic acid <=> L-Isoleucine. L-Isoleucine + 2-Oxoglutarate <=> (S)-3-Methyl-2-oxopentanoic acid + L-Glutamate (R02199, EC 2.6.1.42). Catalysed by branched-chain amino acid aminotransferase: ilvE.

Lysine biosynthesis, succinyl-DAP pathway, aspartate => lysine (module M00016, complete in this genome)
1) L-Aspartate => 4-Phospho-L-aspartate. ATP + L-Aspartate <=> ADP + 4-Phospho-L-aspartate (R00480, EC 2.7.2.4). Catalysed by aspartate kinase: lysC (EZMO1_1974).
2) 4-Phospho-L-aspartate => L-Aspartate 4-semialdehyde. L-Aspartate 4-semialdehyde + Orthophosphate + NADP+ <=> 4-Phospho-L-aspartate + NADPH + H+ (R02291, EC 1.2.1.11). Catalysed by aspartate-semialdehyde dehydrogenase: asd1 (EZMO1_2805), asd2 (EZMO1_2813).
3) L-Aspartate 4-semialdehyde => (2S,4S)-4-Hydroxy-2,3,4,5-tetrahydrodipicolinate. L-Aspartate 4-semialdehyde + Pyruvate <=> (2S,4S)-4-Hydroxy-2,3,4,5-tetrahydrodipicolinate + H2O (R10147, EC 4.3.3.7). Catalysed by 4-hydroxy-tetrahydrodipicolinate synthase: dapA (EZMO1_3056).
4) (2S,4S)-4-Hydroxy-2,3,4,5-tetrahydrodipicolinate => 2,3,4,5-Tetrahydrodipicolinate. 2,3,4,5-Tetrahydrodipicolinate + NAD+ + H2O <=> (2S,4S)-4-Hydroxy-2,3,4,5-tetrahydrodipicolinate + NADH + H+ (R04198, EC 1.17.1.8). Catalysed by 4-hydroxy-tetrahydrodipicolinate reductase: dapB (EZMO1_4293). Alternatively: 2,3,4,5-Tetrahydrodipicolinate + NADP+ + H2O <=> (2S,4S)-4-Hydroxy-2,3,4,5-tetrahydrodipicolinate + NADPH + H+ (R04199, EC 1.17.1.8). Catalysed by 4-hydroxy-tetrahydrodipicolinate reductase: dapB.
5) 2,3,4,5-Tetrahydrodipicolinate => N-Succinyl-2-L-amino-6-oxoheptanedioate. Succinyl-CoA + 2,3,4,5-Tetrahydrodipicolinate + H2O <=> CoA + N-Succinyl-2-L-amino-6-oxoheptanedioate (R04365, EC 2.3.1.117). Catalysed by 2,3,4,5-tetrahydropyridine-2,6-dicarboxylate N-succinyltransferase: dapD (EZMO1_1240).
6) N-Succinyl-2-L-amino-6-oxoheptanedioate => N-Succinyl-LL-2,6-diaminoheptanedioate. N-Succinyl-LL-2,6-diaminoheptanedioate + 2-Oxoglutarate <=> N-Succinyl-2-L-amino-6-oxoheptanedioate + L-Glutamate (R04475, EC 2.6.1.17). Catalysed by acetylornithine/N-succinyldiaminopimelate aminotransferase: argD (EZMO1_1016).
7) N-Succinyl-LL-2,6-diaminoheptanedioate => LL-2,6-Diaminoheptanedioate. N-Succinyl-LL-2,6-diaminoheptanedioate + H2O <=> Succinate + LL-2,6-Diaminoheptanedioate (R02734, EC 3.5.1.18). Catalysed by succinyl-diaminopimelate desuccinylase: dapE (EZMO1_3999).
8) LL-2,6-Diaminoheptanedioate <=> meso-2,6-Diaminoheptanedioate (R02735, EC 5.1.1.7). Catalysed by diaminopimelate epimerase: dapF (EZMO1_4658).
9) meso-2,6-Diaminoheptanedioate => L-Lysine. meso-2,6-Diaminoheptanedioate <=> L-Lysine + CO2 (R00451, EC 4.1.1.20). Catalysed by diaminopimelate decarboxylase: lysA1 (EZMO1_0454), lysA2 (EZMO1_4659).

Shikimate pathway, phosphoenolpyruvate + erythrose-4P => chorismate (module M00022, complete in this genome)
1) Phosphoenolpyruvate + D-Erythrose 4-phosphate => 2-Dehydro-3-deoxy-D-arabino-heptonate 7-phosphate. Phosphoenolpyruvate + D-Erythrose 4-phosphate + H2O <=> 2-Dehydro-3-deoxy-D-arabino-heptonate 7-phosphate + Orthophosphate (R01826, EC 2.5.1.54). Catalysed by 3-deoxy-7-phosphoheptulonate synthase: aroG (EZMO1_2376), aroF (EZMO1_3367).
2) 2-Dehydro-3-deoxy-D-arabino-heptonate 7-phosphate => 3-Dehydroquinate. 2-Dehydro-3-deoxy-D-arabino-heptonate 7-phosphate <=> 3-Dehydroquinate + Orthophosphate (R03083, EC 4.2.3.4). Catalysed by 3-dehydroquinate synthase: aroB (EZMO1_3931).
3) 3-Dehydroquinate => 3-Dehydroshikimate. 3-Dehydroquinate <=> 3-Dehydroshikimate + H2O (R03084, EC 4.2.1.10). Catalysed by 3-dehydroquinate dehydratase II: aroQ (EZMO1_3919).
4) 3-Dehydroshikimate => Shikimate. Shikimate + NADP+ <=> 3-Dehydroshikimate + NADPH + H+ (R02413, EC 1.1.1.25). Catalysed by shikimate dehydrogenase: aroE (EZMO1_0033).
5) Shikimate => Shikimate 3-phosphate. ATP + Shikimate <=> ADP + Shikimate 3-phosphate (R02412, EC 2.7.1.71). Catalysed by shikimate kinase: aroK (EZMO1_3932).
6) Shikimate 3-phosphate => 5-O-(1-Carboxyvinyl)-3-phosphoshikimate. Phosphoenolpyruvate + Shikimate 3-phosphate <=> Orthophosphate + 5-O-(1-Carboxyvinyl)-3-phosphoshikimate (R03460, EC 2.5.1.19). Catalysed by cyclohexadieny/prephenate dehydrogenase / 3-phosphoshikimate 1-carboxyvinyltransferase: aroA (EZMO1_2732).
7) 5-O-(1-Carboxyvinyl)-3-phosphoshikimate => Chorismate. 5-O-(1-Carboxyvinyl)-3-phosphoshikimate <=> Chorismate + Orthophosphate (R01714, EC 4.2.3.5). Catalysed by chorismate synthase: aroC (EZMO1_2826).

Histidine biosynthesis, PRPP => histidine (module M00026, complete in this genome)
1) 5-Phospho-alpha-D-ribose 1-diphosphate => 1-(5-Phospho-D-ribosyl)-ATP. 1-(5-Phospho-D-ribosyl)-ATP + Diphosphate <=> ATP + 5-Phospho-alpha-D-ribose 1-diphosphate (R01071, EC 2.4.2.17). Catalysed by ATP phosphoribosyltransferase: his1 (EZMO1_4105); ATP phosphoribosyltransferase regulatory subunit: hisZ (EZMO1_0502).
2) 1-(5-Phospho-D-ribosyl)-ATP => Phosphoribosyl-AMP. 1-(5-Phospho-D-ribosyl)-ATP + H2O <=> Phosphoribosyl-AMP + Diphosphate (R04035, EC 3.6.1.31). Catalysed by phosphoribosyl-ATP pyrophosphohydrolase: hisE (EZMO1_3951).
3) Phosphoribosyl-AMP => 5-(5-Phospho-D-ribosylaminoformimino)-1-(5-phosphoribosyl)-imidazole-4-carboxamide. Phosphoribosyl-AMP + H2O <=> 5-(5-Phospho-D-ribosylaminoformimino)-1-(5-phosphoribosyl)-imidazole-4-carboxamide (R04037, EC 3.5.4.19). Catalysed by phosphoribosyl-AMP cyclohydrolase: hisI (EZMO1_3952).
4) 5-(5-Phospho-D-ribosylaminoformimino)-1-(5-phosphoribosyl)-imidazole-4-carboxamide <=> N-(5'-Phospho-D-1'-ribulosylformimino)-5-amino-1-(5''-phospho-D-ribosyl)-4-imidazolecarboxamide (R04640, EC 5.3.1.16). Catalysed by phosphoribosylformimino-5-aminoimidazole carboxamide ribotide isomerase: hisA (EZMO1_1099).
5) N-(5'-Phospho-D-1'-ribulosylformimino)-5-amino-1-(5''-phospho-D-ribosyl)-4-imidazolecarboxamide => D-erythro-1-(Imidazol-4-yl)glycerol 3-phosphate. N-(5'-Phospho-D-1'-ribulosylformimino)-5-amino-1-(5''-phospho-D-ribosyl)-4-imidazolecarboxamide + L-Glutamine <=> D-erythro-1-(Imidazol-4-yl)glycerol 3-phosphate + 1-(5'-Phosphoribosyl)-5-amino-4-imidazolecarboxamide + L-Glutamate (R04558, EC 4.3.2.10). Catalysed by imidazole glycerol-phosphate synthase subunit HisF: hisF (EZMO1_4878); imidazole glycerol-phosphate synthase subunit HisH: hisH (EZMO1_4880).
6) D-erythro-1-(Imidazol-4-yl)glycerol 3-phosphate => 3-(Imidazol-4-yl)-2-oxopropyl phosphate. D-erythro-1-(Imidazol-4-yl)glycerol 3-phosphate <=> 3-(Imidazol-4-yl)-2-oxopropyl phosphate + H2O (R03457, EC 4.2.1.19). Catalysed by imidazoleglycerol-phosphate dehydratase: hisB (EZMO1_4881).
7) 3-(Imidazol-4-yl)-2-oxopropyl phosphate => L-Histidinol phosphate. L-Histidinol phosphate + 2-Oxoglutarate <=> 3-(Imidazol-4-yl)-2-oxopropyl phosphate + L-Glutamate (R03243, EC 2.6.1.9). Catalysed by histidinol-phosphate aminotransferase: hisC1 (EZMO1_2733), hisC2 (EZMO1_4612).
8) L-Histidinol phosphate => L-Histidinol. Reaction R03013. No gene is listed for this step.
9) L-Histidinol => L-Histidinal. L-Histidinol + NAD+ <=> L-Histidinal + NADH + H+ (R03012, EC 1.1.1.23). Catalysed by histidinol dehydrogenase: hisD (EZMO1_4104).
10) L-Histidinal => L-Histidine. L-Histidinal + H2O + NAD+ <=> L-Histidine + NADH + H+ (R01163, EC 1.1.1.23). Catalysed by histidinol dehydrogenase: hisD.

Tryptophan biosynthesis, chorismate => tryptophan (module M00023, complete in this genome)
1) Chorismate => Anthranilate. Chorismate + Ammonia <=> Anthranilate + Pyruvate + H2O (R00985, EC 4.1.3.27). Catalysed by anthranilate synthase component I: trpE (EZMO1_3682); anthranilate synthase component II: trpG (EZMO1_3683). Alternatively: Chorismate + L-Glutamine <=> Anthranilate + Pyruvate + L-Glutamate (R00986, EC 4.1.3.27). Catalysed by anthranilate synthase component I: trpE; anthranilate synthase component II: trpG.
2) Anthranilate => N-(5-Phospho-D-ribosyl)anthranilate. N-(5-Phospho-D-ribosyl)anthranilate + Diphosphate <=> Anthranilate + 5-Phospho-alpha-D-ribose 1-diphosphate (R01073, EC 2.4.2.18). Catalysed by anthranilate phosphoribosyltransferase: trpD (EZMO1_3684).
3) N-(5-Phospho-D-ribosyl)anthranilate <=> 1-(2-Carboxyphenylamino)-1-deoxy-D-ribulose 5-phosphate (R03509, EC 5.3.1.24). Catalysed by phosphoribosylanthranilate isomerase: trpF (EZMO1_2802).
4) 1-(2-Carboxyphenylamino)-1-deoxy-D-ribulose 5-phosphate => Indoleglycerol phosphate. 1-(2-Carboxyphenylamino)-1-deoxy-D-ribulose 5-phosphate <=> Indoleglycerol phosphate + CO2 + H2O (R03508, EC 4.1.1.48). Catalysed by indole-3-glycerol phosphate synthase: trpC (EZMO1_3685).
5) Indoleglycerol phosphate => L-Tryptophan. L-Serine + Indoleglycerol phosphate <=> L-Tryptophan + D-Glyceraldehyde 3-phosphate + H2O (R02722, EC 4.2.1.20). Catalysed by tryptophan synthase alpha chain: trpA (EZMO1_2800); tryptophan synthase beta chain: trpB2 (EZMO1_0637), trpB (EZMO1_2801).

Ornithine biosynthesis, glutamate => ornithine (module M00028, complete in this genome)
1) L-Glutamate => N-Acetyl-L-glutamate. Acetyl-CoA + L-Glutamate <=> CoA + N-Acetyl-L-glutamate (R00259, EC 2.3.1.1). Catalysed by glutamate N-acetyltransferase / amino-acid N-acetyltransferase: argJ (EZMO1_3157); amino-acid N-acetyltransferase: argAB (EZMO1_4538).
2) N-Acetyl-L-glutamate => N-Acetyl-L-glutamate 5-phosphate. ATP + N-Acetyl-L-glutamate <=> ADP + N-Acetyl-L-glutamate 5-phosphate (R02649, EC 2.7.2.8). Catalysed by acetylglutamate kinase: argB (EZMO1_0149).
3) N-Acetyl-L-glutamate 5-phosphate => N-Acetyl-L-glutamate 5-semialdehyde. N-Acetyl-L-glutamate 5-semialdehyde + Orthophosphate + NADP+ <=> N-Acetyl-L-glutamate 5-phosphate + NADPH + H+ (R03443, EC 1.2.1.38). Catalysed by N-acetyl-gamma-glutamyl-phosphate reductase: argC (EZMO1_1064).
4) N-Acetyl-L-glutamate 5-semialdehyde => N-Acetylornithine. N-Acetylornithine + 2-Oxoglutarate <=> N-Acetyl-L-glutamate 5-semialdehyde + L-Glutamate (R02283, EC 2.6.1.11). Catalysed by acetylornithine/N-succinyldiaminopimelate aminotransferase: argD.
5) N-Acetylornithine => L-Ornithine. N-Acetylornithine + H2O <=> Acetate + L-Ornithine (R00669, EC 3.5.1.16). Catalysed by acetylornithine deacetylase: argE (EZMO1_4537). Alternatively: N-Acetylornithine + L-Glutamate <=> L-Ornithine + N-Acetyl-L-glutamate (R02282, EC 2.3.1.35). Catalysed by glutamate N-acetyltransferase / amino-acid N-acetyltransferase: argJ.

Glycolysis, core module involving three-carbon compounds (module M00002, complete in this genome)
1) Glycerone phosphate <=> D-Glyceraldehyde 3-phosphate. D-Glyceraldehyde 3-phosphate <=> Glycerone phosphate (R01015, EC 5.3.1.1). Catalysed by triosephosphate isomerase (TIM): tpi (EZMO1_4278).
2) D-Glyceraldehyde 3-phosphate <=> 3-Phospho-D-glyceroyl phosphate. D-Glyceraldehyde 3-phosphate + Orthophosphate + NAD+ <=> 3-Phospho-D-glyceroyl phosphate + NADH + H+ (R01061, EC 1.2.1.12). Catalysed by glyceraldehyde 3-phosphate dehydrogenase (phosphorylating): g3p2 (EZMO1_2412), g3p3 (EZMO1_3625).
3) 3-Phospho-D-glyceroyl phosphate <=> 3-Phospho-D-glycerate. ATP + 3-Phospho-D-glycerate <=> ADP + 3-Phospho-D-glyceroyl phosphate (R01512, EC 2.7.2.3). Catalysed by phosphoglycerate kinase: pgk (EZMO1_0368).
4) 3-Phospho-D-glycerate <=> 2-Phospho-D-glycerate. 2-Phospho-D-glycerate <=> 3-Phospho-D-glycerate (R01518, EC 5.4.2.12). Catalysed by 2,3-bisphosphoglycerate-independent phosphoglycerate mutase: gpmI (EZMO1_0784).
5) 2-Phospho-D-glycerate <=> Phosphoenolpyruvate. 2-Phospho-D-glycerate <=> Phosphoenolpyruvate + H2O (R00658, EC 4.2.1.11). Catalysed by enolase 1/2/3: eno1 (EZMO1_2046), eno2 (EZMO1_3491).
6) Phosphoenolpyruvate => Pyruvate. ATP + Pyruvate <=> ADP + Phosphoenolpyruvate (R00200, EC 2.7.1.40). Catalysed by pyruvate kinase: pyk (EZMO1_2694), pk1 (EZMO1_3624), pk2 (EZMO1_4264).

Threonine biosynthesis, aspartate => homoserine => threonine (module M00018, complete in this genome)
1) L-Aspartate => 4-Phospho-L-aspartate. Reaction R00480 (lysC), as in step 1 of module M00016.
2) 4-Phospho-L-aspartate => L-Aspartate 4-semialdehyde. Reaction R02291 (asd1, asd2), as in step 2 of module M00016.
3) L-Aspartate 4-semialdehyde => L-Homoserine. L-Homoserine + NAD+ <=> L-Aspartate 4-semialdehyde + NADH + H+ (R01773, EC 1.1.1.3). Catalysed by homoserine dehydrogenase: dhoM (EZMO1_1942). Alternatively: L-Homoserine + NADP+ <=> L-Aspartate 4-semialdehyde + NADPH + H+ (R01775, EC 1.1.1.3). Catalysed by homoserine dehydrogenase: dhoM.
4) L-Homoserine => O-Phospho-L-homoserine. ATP + L-Homoserine <=> ADP + O-Phospho-L-homoserine (R01771, EC 2.7.1.39). Catalysed by phosphoserine / homoserine phosphotransferase: thrH (EZMO1_2380); homoserine kinase type II: thrB2 (EZMO1_0075).
5) O-Phospho-L-homoserine => L-Threonine. O-Phospho-L-homoserine + H2O <=> L-Threonine + Orthophosphate (R01466, EC 4.2.3.1). Catalysed by threonine synthase: thrC (EZMO1_1941).

Serine biosynthesis, glycerate-3P => serine (module M00020, complete in this genome)
1) 3-Phospho-D-glycerate <=> 3-Phosphonooxypyruvate. 3-Phospho-D-glycerate + NAD+ <=> 3-Phosphonooxypyruvate + NADH + H+ (R01513, EC 1.1.1.95). Catalysed by D-3-phosphoglycerate dehydrogenase / 2-oxoglutarate reductase: serA (EZMO1_0229).
2) 3-Phosphonooxypyruvate <=> O-Phospho-L-serine. O-Phospho-L-serine + 2-Oxoglutarate <=> 3-Phosphonooxypyruvate + L-Glutamate (R04173, EC 2.6.1.52). Catalysed by phosphoserine aminotransferase: serC (EZMO1_2735).
3) O-Phospho-L-serine => L-Serine. O-Phospho-L-serine + H2O <=> L-Serine + Orthophosphate (R00582, EC 3.1.3.3). Catalysed by phosphoserine phosphatase: serB (EZMO1_4875); phosphoserine / homoserine phosphotransferase: thrH.

Citrate cycle, first carbon oxidation, oxaloacetate => 2-oxoglutarate (module M00010, complete in this genome)
1) Oxaloacetate + Acetyl-CoA => Citrate. Citrate + CoA <=> Acetyl-CoA + H2O + Oxaloacetate (R00351, EC 2.3.3.1, 2.3.3.5). Catalysed by citrate synthase: cisY (EZMO1_1648); 2-methylcitrate synthase: prpC (EZMO1_2384).
2) Citrate => Isocitrate. Citrate <=> cis-Aconitate + H2O (R01325, EC 4.2.1.3). Catalysed by aconitate hydratase 2 / 2-methylisocitrate dehydratase: acnB (EZMO1_2763). Then: Isocitrate <=> cis-Aconitate + H2O (R01900, EC 4.2.1.3). Catalysed by aconitate hydratase 2 / 2-methylisocitrate dehydratase: acnB. Alternatively: Citrate <=> Isocitrate (R01324, EC 4.2.1.3). Catalysed by aconitate hydratase 2 / 2-methylisocitrate dehydratase: acnB.
3) Isocitrate => 2-Oxoglutarate. Isocitrate + NADP+ <=> Oxalosuccinate + NADPH + H+ (R01899, EC 1.1.1.42). Catalysed by isocitrate dehydrogenase: idh1 (EZMO1_2397), idh2 (EZMO1_3417). Then: Oxalosuccinate <=> 2-Oxoglutarate + CO2 (R00268, EC 1.1.1.42). Catalysed by isocitrate dehydrogenase: idh1, idh2. Alternatively: Isocitrate + NADP+ <=> 2-Oxoglutarate + CO2 + NADPH + H+ (R00267, EC 1.1.1.42). Catalysed by isocitrate dehydrogenase: idh1, idh2.

Pentose phosphate pathway, non-oxidative phase, fructose-6P => ribose-5P (module M00007, complete in this genome)
1) D-Fructose 6-phosphate + D-Glyceraldehyde 3-phosphate <=> D-Erythrose 4-phosphate + D-Xylulose 5-phosphate. Reaction R01067. No gene is listed for this step.
2) D-Erythrose 4-phosphate + D-Fructose 6-phosphate <=> Sedoheptulose 7-phosphate + D-Glyceraldehyde 3-phosphate. Sedoheptulose 7-phosphate + D-Glyceraldehyde 3-phosphate <=> D-Erythrose 4-phosphate + D-Fructose 6-phosphate (R08575, EC 2.2.1.2). Catalysed by transaldolase: tal1 (EZMO1_0142), tal2 (EZMO1_0733), tal3 (EZMO1_4618).
3) Sedoheptulose 7-phosphate + D-Glyceraldehyde 3-phosphate <=> D-Ribose 5-phosphate + D-Xylulose 5-phosphate. Reaction R01641. No gene is listed for this step.
4) D-Xylulose 5-phosphate <=> D-Ribulose 5-phosphate. D-Ribulose 5-phosphate <=> D-Xylulose 5-phosphate (R01529, EC 5.1.3.1). Catalysed by ribulose-phosphate 3-epimerase: rpe (EZMO1_3676).
5) D-Ribulose 5-phosphate <=> D-Ribose 5-phosphate. D-Ribose 5-phosphate <=> D-Ribulose 5-phosphate (R01056, EC 5.3.1.6). Catalysed by ribose 5-phosphate isomerase A: rpiA (EZMO1_0897).

Proline biosynthesis, glutamate => proline (module M00015, complete in this genome)
1) L-Glutamate => L-Glutamyl 5-phosphate. ATP + L-Glutamate <=> ADP + L-Glutamyl 5-phosphate (R00239, EC 2.7.2.11). Catalysed by glutamate 5-kinase: proB (EZMO1_1517).
2) L-Glutamyl 5-phosphate => L-Glutamate 5-semialdehyde. L-Glutamate 5-semialdehyde + Orthophosphate + NADP+ <=> L-Glutamyl 5-phosphate + NADPH + H+ (R03313, EC 1.2.1.41). Catalysed by glutamate-5-semialdehyde dehydrogenase: proA (EZMO1_0924).
3) L-Glutamate 5-semialdehyde => (S)-1-Pyrroline-5-carboxylate. L-Glutamate 5-semialdehyde <=> (S)-1-Pyrroline-5-carboxylate + H2O (R03314). Non-enzymatic.
4) (S)-1-Pyrroline-5-carboxylate => L-Proline. L-Proline + NADP+ <=> (S)-1-Pyrroline-5-carboxylate + NADPH + H+ (R01251, EC 1.5.1.2). Catalysed by pyrroline-5-carboxylate reductase: p5cR (EZMO1_0476).

Arginine biosynthesis, ornithine => arginine (module M00844, complete in this genome)
1) Carbamoyl phosphate + L-Ornithine => L-Citrulline. Carbamoyl phosphate + L-Ornithine <=> Orthophosphate + L-Citrulline (R01398, EC 2.1.3.3). Catalysed by ornithine carbamoyltransferase: otc (EZMO1_3576).
2) L-Citrulline + L-Aspartate => N-(L-Arginino)succinate. ATP + L-Citrulline + L-Aspartate <=> AMP + Diphosphate + N-(L-Arginino)succinate (R01954, EC 6.3.4.5). Catalysed by argininosuccinate synthase: argG (EZMO1_3136).
3) N-(L-Arginino)succinate => L-Arginine + Fumarate. N-(L-Arginino)succinate <=> Fumarate + L-Arginine (R01086, EC 4.3.2.1). Catalysed by argininosuccinate lyase: argH (EZMO1_0434).

Cysteine biosynthesis, serine => cysteine (module M00021, complete in this genome)
1) L-Serine => O-Acetyl-L-serine. L-Serine + Acetyl-CoA <=> O-Acetyl-L-serine + CoA (R00586, EC 2.3.1.30). Catalysed by serine O-acetyltransferase: cysE (EZMO1_1882).
2) O-Acetyl-L-serine + Hydrogen sulfide => L-Cysteine. O-Acetyl-L-serine + Hydrogen sulfide <=> L-Cysteine + Acetate (R00897, EC 2.5.1.47). Catalysed by cysteine synthase: cysK1 (EZMO1_1101), cysK2 (EZMO1_2366).

Methionine biosynthesis, aspartate => homoserine => methionine (module M00017, partly present)
1) L-Aspartate => 4-Phospho-L-aspartate. Reaction R00480 (lysC), as in step 1 of module M00016.
2) 4-Phospho-L-aspartate => L-Aspartate 4-semialdehyde. Reaction R02291 (asd1, asd2), as in step 2 of module M00016.
3) L-Aspartate 4-semialdehyde => L-Homoserine. Reaction R01773 (dhoM), as in step 3 of module M00018. Alternatively: Reaction R01775 (dhoM), as in step 3 of module M00018.
4) L-Homoserine => O-Succinyl-L-homoserine. Succinyl-CoA + L-Homoserine <=> CoA + O-Succinyl-L-homoserine (R01777, EC 2.3.1.46). Catalysed by homoserine O-acetyltransferase/O-succinyltransferase: metX (EZMO1_0412).
5) O-Succinyl-L-homoserine => L-Cystathionine. Reaction R03260. No gene is listed for this step.
6) From the product of step 3: L-Homoserine => O-Phospho-L-homoserine. Reaction R01771 (thrH, thrB2), as in step 4 of module M00018.
7) O-Phospho-L-homoserine => L-Cystathionine. Reaction R13363. No gene is listed for this step.
8) L-Cystathionine => L-Homocysteine. L-Cystathionine + H2O <=> L-Homocysteine + Ammonia + Pyruvate (R01286, EC 4.4.1.13). Catalysed by cysteine-S-conjugate beta-lyase: patB (EZMO1_1341).
9) L-Homocysteine => L-Methionine. 5-Methyltetrahydrofolate + L-Homocysteine <=> Tetrahydrofolate + L-Methionine (R00946, EC 2.1.1.13). Catalysed by 5-methyltetrahydrofolate--homocysteine methyltransferase: metH (EZMO1_2697). Alternatively: 5-Methyltetrahydropteroyltri-L-glutamate + L-Homocysteine <=> Tetrahydropteroyltri-L-glutamate + L-Methionine (R04405, EC 2.1.1.14). Catalysed by 5-methyltetrahydropteroyltriglutamate--homocysteine methyltransferase: metE (EZMO1_4048).

Isoleucine biosynthesis, pyruvate => 2-oxobutanoate (module M00535, partly present)
1) Pyruvate => (R)-2-Methylmalate. Reaction R07399. No gene is listed for this step.
2) (R)-2-Methylmalate => 2-Methylmaleate. (R)-2-Methylmalate <=> 2-Methylmaleate + H2O (R03896, EC 4.2.1.35). Catalysed by 3-isopropylmalate/(R)-2-methylmalate dehydratase large subunit: leuC (EZMO1_2816); 3-isopropylmalate/(R)-2-methylmalate dehydratase small subunit: leuD (EZMO1_2815).
3) 2-Methylmaleate => D-erythro-3-Methylmalate. 2-Methylmaleate + H2O <=> D-erythro-3-Methylmalate (R03898, EC 4.2.1.35). Catalysed by 3-isopropylmalate/(R)-2-methylmalate dehydratase large subunit: leuC; 3-isopropylmalate/(R)-2-methylmalate dehydratase small subunit: leuD.
4) D-erythro-3-Methylmalate => 2-Oxobutanoate. 2-Oxobutanoate + CO2 + NADH + H+ <=> D-erythro-3-Methylmalate + NAD+ (R00994, EC 1.1.1.85). Catalysed by 3-isopropylmalate dehydrogenase: leuB (EZMO1_2814).

Tyrosine biosynthesis, chorismate => arogenate => tyrosine (module M00040, partly present)
1) Chorismate <=> Prephenate (R01715, EC 5.4.99.5). Catalysed by chorismate mutase / prephenate dehydratase: pheA (EZMO1_2734).
2) Prephenate => L-Arogenate. Reaction R01731. No gene is listed for this step.
3) L-Arogenate => L-Tyrosine. L-Arogenate + NAD+ <=> L-Tyrosine + CO2 + NADH + H+ (R00732, EC 1.3.1.43). Catalysed by cyclohexadieny/prephenate dehydrogenase / 3-phosphoshikimate 1-carboxyvinyltransferase: aroA.

Formaldehyde assimilation, ribulose monophosphate pathway (module M00345, partly present)
1) D-Ribulose 5-phosphate + Formaldehyde <=> D-arabino-Hex-3-ulose 6-phosphate. Reaction R05338. No gene is listed for this step.
2) D-arabino-Hex-3-ulose 6-phosphate <=> D-Fructose 6-phosphate. Reaction R05339. No gene is listed for this step.
3) D-Fructose 6-phosphate <=> D-Fructose 1,6-bisphosphate. ATP + D-Fructose 6-phosphate <=> ADP + D-Fructose 1,6-bisphosphate (R00756, EC 2.7.1.11). Catalysed by 6-phosphofructokinase 1: pfkA2 (EZMO1_3623); ATP-dependent phosphofructokinase / diphosphate-dependent phosphofructokinase: pfkA1 (EZMO1_0909).
4) D-Fructose 1,6-bisphosphate <=> D-Glyceraldehyde 3-phosphate. D-Fructose 1,6-bisphosphate <=> Glycerone phosphate + D-Glyceraldehyde 3-phosphate (R01068, EC 4.1.2.13). Catalysed by fructose-bisphosphate aldolase, class I: fba3 (EZMO1_4404); fructose-bisphosphate aldolase, class II: fba1 (EZMO1_3638), fba2 (EZMO1_3639).

Further reactions
* N-Acetyl-L-citrulline => L-Citrulline. N-Acetyl-L-citrulline + H2O <=> Acetate + L-Citrulline (R09107, EC 3.5.1.16). Catalysed by acetylornithine deacetylase: argE.
* L-Threonine => 2-Oxobutanoate. L-Threonine <=> 2-Oxobutanoate + Ammonia (R00996, EC 4.3.1.19). Catalysed by threonine dehydratase: ilvA (EZMO1_0896), tdcB (EZMO1_2393).
* L-Methionine => S-Adenosyl-L-methionine. Orthophosphate + Diphosphate + S-Adenosyl-L-methionine <=> ATP + L-Methionine + H2O (R00177, EC 2.5.1.6). Catalysed by S-adenosylmethionine synthetase: metK (EZMO1_0380).
* S-Adenosyl-L-homocysteine => S-Ribosyl-L-homocysteine. S-Adenosyl-L-homocysteine + H2O <=> S-Ribosyl-L-homocysteine + Adenine (R00194, EC 3.2.2.9). Catalysed by adenosylhomocysteine nucleosidase: mtnN (EZMO1_0569).
* Prephenate => Phenylpyruvate. Prephenate <=> Phenylpyruvate + H2O + CO2 (R01373, EC 4.2.1.51). Catalysed by chorismate mutase / prephenate dehydratase: pheA.
* Phenylpyruvate => L-Phenylalanine. L-Phenylalanine + 2-Oxoglutarate <=> Phenylpyruvate + L-Glutamate (R00694, EC 2.6.1.1, 2.6.1.9). Catalysed by aspartate aminotransferase: aspB1 (EZMO1_2222), aspB2 (EZMO1_4046); histidinol-phosphate aminotransferase: hisC1, hisC2.
* Prephenate => 3-(4-Hydroxyphenyl)pyruvate. Prephenate + NAD+ <=> 3-(4-Hydroxyphenyl)pyruvate + CO2 + NADH + H+ (R01728, EC 1.3.1.12). Catalysed by cyclohexadieny/prephenate dehydrogenase / 3-phosphoshikimate 1-carboxyvinyltransferase: aroA.
* 3-(4-Hydroxyphenyl)pyruvate => L-Tyrosine. L-Tyrosine + 2-Oxoglutarate <=> 3-(4-Hydroxyphenyl)pyruvate + L-Glutamate (R00734, EC 2.6.1.1, 2.6.1.9). Catalysed by aspartate aminotransferase: aspB1, aspB2; histidinol-phosphate aminotransferase: hisC1, hisC2.
* L-Arogenate => L-Phenylalanine. L-Arogenate <=> L-Phenylalanine + H2O + CO2 (R00691, EC 4.2.1.51). Catalysed by chorismate mutase / prephenate dehydratase: pheA.
* D-Ribose 5-phosphate => 5-Phospho-alpha-D-ribose 1-diphosphate. ATP + D-Ribose 5-phosphate <=> AMP + 5-Phospho-alpha-D-ribose 1-diphosphate (R01049, EC 2.7.6.1). Catalysed by ribose-phosphate pyrophosphokinase: prpS (EZMO1_3831).
* Pyruvate => Oxaloacetate. ATP + Pyruvate + HCO3- <=> ADP + Orthophosphate + Oxaloacetate (R00344, EC 6.4.1.1). Catalysed by pyruvate carboxylase subunit A: pycA (EZMO1_0655).
* 3-Methyl-2-oxobutanoic acid => alpha-Isopropylmalate. alpha-Isopropylmalate + CoA <=> Acetyl-CoA + 3-Methyl-2-oxobutanoic acid + H2O (R01213, EC 2.3.3.13). Catalysed by 2-isopropylmalate synthase: leu1 (EZMO1_3853).
* alpha-Isopropylmalate => (2R,3S)-3-Isopropylmalate. (2R,3S)-3-Isopropylmalate <=> alpha-Isopropylmalate (R10170, EC 4.2.1.33). Catalysed by 3-isopropylmalate/(R)-2-methylmalate dehydratase large subunit: leuC; 3-isopropylmalate/(R)-2-methylmalate dehydratase small subunit: leuD.
* (2R,3S)-3-Isopropylmalate => 4-Methyl-2-oxopentanoate. (2R,3S)-3-Isopropylmalate + NAD+ <=> 4-Methyl-2-oxopentanoate + CO2 + NADH + H+ (R10052, EC 1.1.1.85). Catalysed by 3-isopropylmalate dehydrogenase: leuB.
* L-Aspartate <=> Oxaloacetate. L-Aspartate + 2-Oxoglutarate <=> Oxaloacetate + L-Glutamate (R00355, EC 2.6.1.1). Catalysed by aspartate aminotransferase: aspB1, aspB2.
* L-Aspartate => L-Alanine. L-Aspartate <=> L-Alanine + CO2 (R00397, EC 4.1.1.12). Catalysed by aspartate 4-decarboxylase: asdA (EZMO1_2955).
* L-Glutamate => L-Glutamine. ATP + L-Glutamate + Ammonia <=> ADP + Orthophosphate + L-Glutamine (R00253, EC 6.3.1.2). Catalysed by glutamine synthetase: glnA1 (EZMO1_3501), glnA2 (EZMO1_4545).
* L-Glutamine => L-Glutamate. 2 L-Glutamate + NADP+ <=> L-Glutamine + 2-Oxoglutarate + NADPH + H+ (R00114, EC 1.4.1.13). Catalysed by glutamate synthase (NADPH) large chain: gltB (EZMO1_3930); glutamate synthase (NADPH) small chain: gltD (EZMO1_3929).
* Glycine <=> L-Serine. 5,10-Methylenetetrahydrofolate + Glycine + H2O <=> Tetrahydrofolate + L-Serine (R00945, EC 2.1.2.1). Catalysed by glycine hydroxymethyltransferase: glyA (EZMO1_4399).
* L-Serine => Pyruvate. L-Serine <=> Pyruvate + Ammonia (R00220, EC 4.3.1.17, 4.3.1.19). Catalysed by L-serine dehydratase: sdhL1 (EZMO1_2672), sdhL2 (EZMO1_2941); threonine dehydratase: ilvA, tdcB.
* 2-Oxoglutarate <=> L-Glutamate. L-Alanine + 2-Oxoglutarate <=> Pyruvate + L-Glutamate (R00258, EC 2.6.1.2). Catalysed by alanine-synthesizing transaminase: alaA (EZMO1_3590).
* (S)-1-Pyrroline-5-carboxylate => L-Proline. L-Proline + NAD+ <=> (S)-1-Pyrroline-5-carboxylate + NADH + H+ (R01248, EC 1.5.1.2). Catalysed by pyrroline-5-carboxylate reductase: p5cR.
* O-Phospho-L-serine => L-Cysteine. O-Phospho-L-serine + Hydrogen sulfide <=> L-Cysteine + Orthophosphate (R07274, EC 2.5.1.47). Catalysed by cysteine synthase: cysK1, cysK2.
* L-Phenylalanine => L-Tyrosine. Tetrahydrobiopterin + L-Phenylalanine + Oxygen <=> Dihydrobiopterin + L-Tyrosine + H2O (R01795, EC 1.14.16.1). Catalysed by phenylalanine-4-hydroxylase: phhA (EZMO1_2194).
* O-Acetyl-L-serine => S-Sulfo-L-cysteine. O-Acetyl-L-serine + Thiosulfate <=> S-Sulfo-L-cysteine + Acetate (R03132, EC 2.5.1.144). Catalysed by S-sulfo-L-cysteine synthase (O-acetyl-L-serine-dependent): cysM (EZMO1_2898).
* L-Histidinol => L-Histidine. L-Histidinol + 2 NAD+ + H2O <=> L-Histidine + 2 NADH + 2 H+ (R01158, EC 1.1.1.23). Catalysed by histidinol dehydrogenase: hisD.
* L-Leucine <=> 4-Methyl-2-oxopentanoate. L-Leucine + 2-Oxoglutarate <=> 4-Methyl-2-oxopentanoate + L-Glutamate (R01090, EC 2.6.1.42). Catalysed by branched-chain amino acid aminotransferase: ilvE.

Modules complete in this genome
* Valine/isoleucine biosynthesis, pyruvate => valine / 2-oxobutanoate => isoleucine (M00019)
* Serine biosynthesis, glycerate-3P => serine (M00020)
* Cysteine biosynthesis, serine => cysteine (M00021)
* Shikimate pathway, phosphoenolpyruvate + erythrose-4P => chorismate (M00022)
* Tryptophan biosynthesis, chorismate => tryptophan (M00023)
* Histidine biosynthesis, PRPP => histidine (M00026)
* Ornithine biosynthesis, glutamate => ornithine (M00028)
* Citrate cycle, first carbon oxidation, oxaloacetate => 2-oxoglutarate (M00010)
* Glycolysis, core module involving three-carbon compounds (M00002)
* PRPP biosynthesis, ribose-5P => PRPP (M00005)
* Pentose phosphate pathway, non-oxidative phase, fructose-6P => ribose-5P (M00007)
* Proline biosynthesis, glutamate => proline (M00015)
* Lysine biosynthesis, succinyl-DAP pathway, aspartate => lysine (M00016)
* Threonine biosynthesis, aspartate => homoserine => threonine (M00018)
* Isoleucine biosynthesis, threonine => 2-oxobutanoate => isoleucine (M00570)
* Leucine biosynthesis, 2-oxoisovalerate => 2-oxoisocaproate (M00432)
* Arginine biosynthesis, ornithine => arginine (M00844)
